1496.3131.PATRIC.KEGGprot.bhi (csbl/cdifficile_diet_interactions): Reactions with no subsystem
Organism: an organism or community that the file does not name
103 reactions and 184 genes.
Gene identifiers with a prefix, such as fpf:DCC35_18615, appear to be sequence matches in KEGG and can belong to other species.

1. N-Acetylmuramoyl-Ala amidohydrolase, EC 3.5.1.28
   N-Acetylmuramoyl-Ala + H2O ⇌ N-Acetyl-D-muramoate + L-Alanine  (cytosol)
   Genes: fpf:DCC35_18615 or cdc:CD196_0734 or cbol:CGC65_22710 or bacy:QF06_16205 or hhw:NCTC503_02168 or ctyk:CTK_C04630 or eat:EAT1b_2208 or cno:NT01CX_2157 or meku:HUW50_01510 or roc:HF520_02550 or csq:CSCA_5254 or aur:HMPREF9243_1865 or pdc:CDIF630_02416 or cpo:COPRO5265_1143 or pdc:CDIF630_03024 or aqt:FN924_06715 or cbk:CLL_A3205 or cdf:CD630_18980 or phx:KGNDJEFE_00736 or bacq:DOE78_23035 or cdc:CD196_2625 or cdf:CD630_01060 or hmo:HM1_2867 or cdrk:B9W14_18950 or cdf:CD630_35630 or pek:FFJ24_018405 or ctyk:CTK_C04620 or pdc:CDIF630_03047 or cdc:CD196_1488 or sth:STH1089 or carg:RSJ17_10895 or micg:GJV80_20440 or cth:Cthe_0605

2. Protein biosynthesis
   0.5 L-Leucine + 0.05 L-Tryptophan + 0.5 L-Valine + 0.5 L-Alanine + 0.25 L-Arginine + 0.5 L-Asparagine + 0.5 L-Aspartate + 0.05 L-Cysteine + 0.25 L-Glutamine + 0.5 L-Glutamate + 0.5 Glycine + 0.05 L-Histidine + 0.5 L-Isoleucine + 0.5 L-Lysine + 0.25 L-Methionine + 0.5 L-Phenylalanine + 0.25 L-Proline + 0.5 L-Serine + 0.5 L-Threonine + 0.25 L-Tyrosine + H2O + 20 ATP → Protein biosynthesis + 20 ADP + 20 Phosphate  (cytosol)

3. Biomass Reaction
   0.4 Protein biosynthesis + 0.15 RNA transcription + 0.05 DNA replication + 0.05 Lipid + 0.2 Cell Wall polymer + 0.2 Cofactor Pool + 20 H2O + 20 ATP → Biomass + 20 ADP + 20 Phosphate  (cytosol)

4. Pled, EC 2.7.7.65
   2 GTP ⇌ 2 PPi + 2 H+ + cdiGMP  (cytosol)
   Genes: cdc:CD196_0477 or wen:wHa_01880 or pht:BLM14_10260 or aell:AELL_1564 or mfz:AOB57_012800 or mmaz:MmTuc01_3093 or hebr:AEBR_0662 or mpli:E1742_00420 or mpy:Mpsy_3013 or paih:ASL14_26080 or arc:ABLL_1602 or aar:Acear_0873 or rpg:MA5_02515 or mzi:HWN40_06070 or pseg:D3H65_14115 or rbe:RBE_0973 or ahs:AHALO_2094 or ome:OLMES_3581 or cthd:CDO33_10005 or acp:A2cp1_2397 or mbu:Mbur_1899 or mpz:Marpi_0688 or taf:THA_710 or clj:CLJU_c28290 or mls:MSLAZ_1145 or jal:BZG29_19220 or nap:C3L23_00405 or mev:Metev_1159 or ahs:AHALO_0538 or mgm:Mmc1_2943 or brn:D1F64_13535 or emt:CPZ25_011810 or orm:HTY61_05640 or nap:C3L23_05350 or hho:HydHO_1391 or tjr:TherJR_1765 or mbu:Mbur_2108 or kst:KSMBR1_1896 or ddf:DEFDS_0740 or afl:Aflv_1936 or dei:C4375_17490 or cpaf:C6V80_04745 or gpa:GPA_18190 or pdc:CDIF630_00650

5. Phosphodiesterase (Misleading), EC 3.1.4.52
   cdiGMP + H2O ⇌ 5'-Phosphoguanylyl(3'->5')guanosine + H+  (cytosol)
   Genes: enr:H650_10540 or vcl:VCLMA_A1440 or pzu:PHZ_c0552 or vas:GT360_09370 or ksc:CD178_02739 or lbq:CKQ53_14005 or enf:AKI40_0896 or kna:B0W47_00965

6. Cytochrome C Oxidase, EC 1.7.2.1, 1.9.3.1
   4 Cytochrome c2+ + O2 + 4 H+ ⇌ 4 Cytochrome c3+ + 2 H2O  (cytosol)
   Genes: hhy:Halhy_4875

7. 2-Propyn-1-al:NAD+ oxidoreductase, EC 1.2.1.3
   2-Propyn-1-al + H2O + NAD ⇌ Propynoate + NADH + 2 H+  (cytosol)
   Genes: cdc:CD196_2070

8. (5-L-Glutamyl)-Peptide:Se-Methylselenocysteine 5-Glutamyltransferase, EC 2.3.2.2
   Se-Methylselenocysteine + (5-L-Glutamyl)-peptide ⇌ 5-L-Glutamyl-Se-methylselenocysteine + Peptide  (cytosol)
   Genes: hpaz:K756_11830 or cdf:CD630_15340

9. gamma-glutamyltranspeptidase family protein, EC 2.3.2.2
   Leukotriene C4 + H2O ⇌ LTD4 + 2-Aminoglutaric acid  (cytosol)
   Genes: hpaz:K756_11830 or cdf:CD630_15340

10. Gamma Glutamyl Beta Aminopropiononitrile Amidohydrolase
   2-Aminoglutaric acid + H+ + L-3-Cyanoalanine → gamma-Glutamyl-3-aminopropiononitrile + H2O + CO2  (cytosol)
   Genes: hpaz:K756_11830 or cdf:CD630_15340

11. 3'(2'),5'-BISPHOSPHATE-NUCLEOTIDASE-RXN, EC 3.1.3.7
   Adenosine 3-5-bisphosphate + H2O → Phosphate + AMP  (cytosol)
   Genes: dal:Dalk_2742 or cdc:CD196_1175 or kst:KSMBR1_2007 or txy:Thexy_1257 or oho:Oweho_1258

12. ATP:adenylylsulfate 3'-phosphotransferase, EC 2.7.1.25
   Adenylylselenate + ATP ⇌ 3'-Phosphoadenylylselenate + ADP + H+  (cytosol)
   Genes: azz:DEW08_13305 or siw:GH266_22410 or cace:CACET_c13400 or age:AA314_06455 or dvn:HQ394_03370

13. precorrin-6Y C5,15-methyltransferase (decarboxylating), EC 2.1.1.132
   Cobalt-precorrin 6B + 2 S-Adenosyl-L-methionine ⇌ Cobalt-precorrin 8 + CO2 + 2 S-Adenosyl-homocysteine + H+  (cytosol)
   Genes: cdc:CD196_3203 or mfs:MFS40622_0928 or cdc:CD196_3204

14. Nicotinate Nucleotide Pyrophosphate Phosphoribosyltransferase Carboxylating
   3 Quinolinate + H+ + 5 PRPP → 13 CO + 3 Nicotinate ribonucleotide + 6 PPi  (cytosol)
   Genes: pdc:CDIF630_02610

15. acetyl-CoA:corrinoid protein O-acetyltransferase, EC 2.3.1.169
   Corrinoid + Acetyl-CoA + 2 H+ ⇌ Methylcorrinoid + CoA + CO  (cytosol)
   Genes: cdf:CD630_07280

16. Aconitate Hydratase, Glyoxysome, EC 4.2.1.3
   Citrate ⇌ Isocitrate  (cytosol)
   Genes: cdc:CD196_0782

17. 6-Phospho-Beta-D-Glucosyl-(1->4)-D-Glucose 6-Phosphoglucohydrolase, EC 3.2.1.86
   cellobiose 6-phoshate + H2O ⇌ beta-D-Glucose + beta-D-Glucose 6-phosphate  (cytosol)
   Genes: cdc:CD196_0767 or cdc:CD196_2731 or cdc:CD196_2927 or cdc:CD196_2887 or cdc:CD196_2907 or cdc:CD196_0374 or cdc:CD196_2921 or cdc:CD196_2871

18. NADH:(quinone-acceptor) oxidoreductase, EC 1.6.5.2
   Vitamin K + NADH + H+ ⇌ Reduced Vitamin K + NAD  (cytosol)
   Genes: dat:HRM2_16600 or dto:TOL2_C35980 or rpj:N234_36945 or dwd:DSCW_49790 or bbp:BBPR_1114 or cdc:CD196_1330 or cdf:CD630_08100 or mhi:Mhar_2273

19. O3-Acetyl-L-serine acetate-lyase (adding hydrogen sulfide), EC 2.5.1.47, 2.5.1.49
   H2S2O3 + O-Acetyl-L-serine + trdrd ⇌ Sulfite + L-Cysteine + Acetate + H+ + trdox  (cytosol)
   Genes: cdf:CD630_15940 or pfla:Pflav_073950 or cdf:CD630_18250 or cdf:CD630_16650

20. Citrate Oxaloacetate-Lyase (Forming Acetate From The Pro-S Carboxymethyl Group Of Citrate), EC 4.1.3.6
   Citrate ⇌ Acetate + Oxaloacetate  (cytosol)
   Genes: sia:M1425_0440

21. Hydrogen Sulfide Nadp Oxidoreductase
   3 H2O + NADP + H2S ⇌ NADPH + 5 H+ + Sulfite  (cytosol)
   Genes: tsh:Tsac_1655 or cdc:CD196_2089 or cdf:CD630_22310 or cdf:CD630_22320

22. thiazole phosphate synthesis
   ATP + L-Tyrosine + L-Cysteine + 1-deoxy-D-xylulose5-phosphate → 4-Hydroxy-benzylalcohol + H2O + CO2 + PPi + AMP + L-Alanine + 2 H+ + 4-Methyl-5--2-phosphoethyl-thiazole  (cytosol)

23. 4-hydroxy-benzyl-alcohol dehydrogenase
   NAD + 4-Hydroxy-benzylalcohol ⇌ p-Hydroxybenzaldehyde + NADH + H+  (cytosol)

24. Dihydrolipoamide Dehydrogenase, EC 1.8.1.4
   Dihydrolipoamide + NAD ⇌ NADH + H+ + Lipoamide  (cytosol)
   Genes: cdc:CD196_0040 or cdc:CD196_0669

25. PYRUVATEDECARB-RXN, EC 1.2.4.1
   Lipoamide + Pyruvate + H+ → S-Acetyldihydrolipoamide + CO2  (cytosol)
   Genes: lgo:JCM16774_1759 or lhf:JCM16775_0837

26. 3-Methyl-2-Oxobutanoate:Lipoamide Oxidoreductase(Decarboxylating And Acceptor-2-Methylpropanoylating), EC 1.2.4.4
   H+ + 3-Methyl-2-oxobutanoate + Lipoamide → S-(2-Methylpropionyl)-dihydrolipoamide + CO2  (cytosol)
   Genes: vbs:EGM51_15505

27. 2-oxoisovalerate dehydrogenase, putative / 3-methyl-2-oxobutanoate dehydrogenase, putative / branched-chain alpha-keto acid dehydrogenase E1 alpha subunit, putative, EC 1.2.4.4
   2-Oxo-3-methylvalerate + H+ + Lipoamide ⇌ S-(2-Methylbutanoyl)-dihydrolipoamide + CO2  (cytosol)
   Genes: vbs:EGM51_15505

28. Cyanoglycoside glucohydrolase, EC 3.2.1.21
   Cyanoglycoside + H2O ⇌ Cyanohydrin + D-Glucose  (cytosol)
   Genes: noa:BKM31_32915 or now:GBF35_11770

29. B-Galactosidase, EC 3.2.1.108, 3.2.1.23
   Galactose + D-Glucose → LACT + H2O  (cytosol)
   Genes: taj:C1A40_05145

30. CTP:tRNA cytidylyltransferase, EC 2.7.7.72
   tRNA with a 3' cytidine + CTP ⇌ tRNA with a 3' CC + PPi + H+  (cytosol)
   Genes: taci:TDSAC_1224 or cdc:CD196_2312 or carg:RSJ17_11065

31. ATP:tRNA adenylyltransferase, EC 2.7.7.72
   tRNA with a 3' CC + ATP ⇌ tRNA with a 3' CCA end + PPi + H+  (cytosol)
   Genes: taci:TDSAC_1224 or cdc:CD196_2312 or carg:RSJ17_11065

32. rxn03282, EC 1.1.1.1
   5beta-Cholestane-3alpha,7alpha,26-triol + NAD ⇌ NADH + H+ + 3alpha,7alpha-Dihydroxy-5beta-cholestan-26-al  (cytosol)
   Genes: toc:Toce_0214 or pfu:PF0075

33. 3alpha,7alpha-Dihydroxy-5beta-cholestan-26-al:NAD+ oxidoreductase, EC 1.2.1.3
   3alpha,7alpha-Dihydroxy-5beta-cholestan-26-al + H2O + NAD ⇌ 3alpha,7alpha-Dihydroxy-5beta-cholestanate + NADH + 2 H+  (cytosol)
   Genes: cdc:CD196_2070

34. 4-(phosphonooxy)threonine:NAD oxidoreductase, EC 1.1.1.262
   NAD + 4-(Phosphonooxy)-threonine → NADH + CO2 + 3-Amino-2-oxopropyl phosphate  (cytosol)
   Genes: rhj:HZY79_12550

35. Diphthine:ammonia ligase (ADP-forming), EC 6.3.1.14, 6.3.2.22
   Diphthine + ATP + NH3 ⇌ Diphthamide + ADP + Phosphate + H+  (cytosol)
   Genes: pdc:CDIF630_01578

36. 2-oxoglutarate synthase, EC 1.2.7.3
   CO2 + H+ + Succinyl-CoA + Reducedferredoxin ⇌ CoA + 2-Oxoglutarate + Oxidizedferredoxin  (cytosol)
   Genes: pdc:CDIF630_02669 or pdc:CDIF630_02671 or cdf:CD630_01150 or pdc:CDIF630_02431 or cdc:CD196_2063 or cdf:CD630_01160 or cdf:CD630_21980 or pdc:CDIF630_02670 or cdf:CD630_01180 or pdc:CDIF630_02672 or cdc:CD196_2060 or pfu:PF1771 or cdf:CD630_01170

37. tRNA-guanine:queuine tRNA-ribosyltransferase, EC 2.4.2.29
   Base Q + tRNA guanine ⇌ tRNA queuine + Guanine  (cytosol)
   Genes: cdc:CD196_2644 or psf:PSE_3210

38. [enzyme]-S-sulfanylcysteine:tRNA-uridine sulfurtransferase(ATP-hydrolysing), EC 2.8.1.4
   tRNA uridine + C15812 + ATP ⇌ tRNA containing s2U + C15811 + PPi + AMP  (cytosol)
   Genes: pdc:CDIF630_01434 or rxy:Rxyl_1354

39. Methanol Hydrogen Peroxide Oxidoreductase, EC 1.11.1.21, 1.11.1.6, 1.11.1.7
   Methanol + H2O2 → Formaldehyde + 2 H2O  (cytosol)
   Genes: rsa:RSal33209_0845

40. Histidinol dehydrogenase, EC 1.1.1.23
   H2O + 2 NAD + L-Histidinol ⇌ 2 NADH + 3 H+ + L-Histidine  (cytosol)
   Genes: cdf:CD630_15820

41. Monocarboxylic acid amide amidohydrolase, EC 3.5.1.4
   Monocarboxylic acid amide + H2O ⇌ NH3 + Carboxylic acid  (cytosol)
   Genes: lagg:B0E33_10030 or vei:Veis_0353 or fbt:D770_25305

42. Sterol Nadph Oxygen Oxidoreductase 14 Methyl Cleaving
   2 Obtusifoliol + 2 NADPH + 3 O2 → 2 delta8,14 -Sterol + 2 H2O + 2 NADP + 2 Formate + 4 H+  (cytosol)
   Genes: mmob:F6R98_20975

43. Lanosterol Nadph Oxygen Oxidoreductase 14 Methyl Cleaving
   2 Lanosterol + 2 NADPH + 3 O2 → 2 4,4-Dimethyl-5alpha-cholesta-8,14,24-trien-3beta-ol + 2 H2O + 2 NADP + 2 Formate + 4 H+  (cytosol)
   Genes: mmob:F6R98_20975

44. (S)-2-Aceto-2-hydroxybutanoate pyruvate-lyase (carboxylating), EC 2.2.1.6
   2-Hydroxyethyl-ThPP + 2-Oxobutyrate ⇌ TPP + 2-Aceto-2-hydroxybutanoate  (cytosol)
   Genes: cdc:CD196_1437

45. 2-Acetolactate pyruvate-lyase (carboxylating), EC 2.2.1.6
   Pyruvate + 2-Hydroxyethyl-ThPP ⇌ TPP + ALCTT  (cytosol)
   Genes: cdc:CD196_1437

46. 2-dehydro-L-idonate:NADP+ 5-oxidoreductase, EC 1.1.1.274
   2-Dehydro-D-galactonate + NADP ⇌ 2,5-diketo-D-gluconate + NADPH + H+  (cytosol)
   Genes: lsi:HN6_00126

47. Atp:L-Selenomethione S-Adenosyltransferase, EC 2.5.1.6
   H2O + ATP + Selenomethionine ⇌ Se-Adenosylselenomethionine + Phosphate + PPi + H+  (cytosol)
   Genes: cdf:CD630_01300

48. Udp Glucose Nad 6 Oxidoreductase
   H2O + NAD + UDP-glucose → UDPglucuronate + NADH + 4 H+  (cytosol)
   Genes: cdc:CD196_2612

49. UDP-N-acetyl-D-glucosamine:protein-O-beta-N-acetyl-D-glucosaminyl transferase, EC 2.4.1.255
   [Protein]-L-serine + UDP-N-acetylglucosamine ⇌ [Protein]-3-O-(N-acetyl-D-glucosaminyl)-L-serine + UDP  (cytosol)
   Genes: aba:Acid345_4728

50. UDP-glucose:ditrans,octacis-undecaprenyl-phosphate glucose phosphotransferase, EC 2.7.8.31
   (2Z,6Z,10Z,14Z,18Z,22Z,26Z,30Z,34E,38E)-3,7,11,15,19,23,27,31,35,39,43-undecamethyltetratetraconta-2,6,10,14,18,22,26,30,34,38,42-undecaen-1-yl phosphate + UDP-glucose ⇌ alpha-D-Glucopyranosyl-diphospho-ditrans,octacis-undecaprenol + UMP  (cytosol)
   Genes: pbor:BSF38_00473

51. ATP:N-acetyl-D-glucosamine 1-phosphotransferase, EC 2.7.1.162
   ATP + N-Acetyl-beta-D-glucosamine ⇌ 2-acetamido-2-deoxy-1-O-phosphonato-alpha-D-glucopyranose + ADP + H+  (cytosol)
   Genes: rtr:RTCIAT899_CH00165 or mro:MROS_1678

52. Purine-Nucleoside:Phosphate Ribosyltransferase, EC 2.4.2.1
   Purine + Ribose 1-phosphate → Nebularine + Phosphate  (cytosol)
   Genes: ols:Olsu_1422 or cdc:CD196_1084

53. Fructokinase, EC 2.7.1.1, 2.7.1.4
   ATP + D-Fructose ⇌ ADP + H+ + D-fructose-6-phosphate  (cytosol)
   Genes: cdc:CD196_1726

54. Se-Adenosylselenohomocysteine hydrolase, EC 3.3.1.1
   Se-Adenosylselenohomocysteine + H2O ⇌ Selenohomocysteine + Adenosine  (cytosol)
   Genes: prg:RB151_009590

55. dTDPglucose 4-epimerase, EC 5.1.3.2
   dTDPglucose ⇌ dTDP-galactose  (cytosol)
   Genes: cdc:CD196_2555

56. DNA replication
   dATP + 0.5 dCTP + TTP + 0.5 dGTP + 4 ATP + H2O → DNA replication + 4 ADP + 4 Phosphate + PPi  (cytosol)

57. CDP-Diacylglycerol pyrophostatase (n-C14:0), EC 3.6.1.26
   CDP-1,2-ditetradecanoylglycerol + H2O ⇌ 1,2-ditetradecanoyl-sn-glycerol 3-phosphate + CMP + H+  (cytosol)

58. Phospholipase A1 (phosphatidate, n-C14:0) (periplasm), EC 3.1.1.32
   H2O + 1,2-ditetradecanoyl-sn-glycerol 3-phosphate ⇌ Myristic acid + 2-tetradecanoyl-sn-glycerol 3-phosphate + H+  (cytosol)

59. Lysophospholipase L2 (2-acylglycerophosphotidate, n-C14:0), EC 3.1.1.5
   H2O + 2-tetradecanoyl-sn-glycerol 3-phosphate ⇌ 2 H+ + Glycerol-3-phosphate + Myristic acid  (cytosol)

60. Phosphatidylglycerol synthase (n-C16:0), EC 2.7.8.5
   Glycerol-3-phosphate + CDP-1,2-dihexadecanoylglycerol ⇌ Phosphatidylglycerophosphate dihexadecanoyl + CMP  (cytosol)

61. Lipid composition
   0.005 Phosphatidylglycerophosphate ditetradecanoyl + 0.005 Diglucosyl-1,2 dipalmitoylglycerol + 0.005 Diglucosyl-1,2 dimyristoylglycerol + 0.005 Monoglucosyl-1,2 dipalmitoylglycerol + 0.005 Monoglucosyl-1,2 dimyristoylglycerol + 0.005 Phosphatidylglycerophosphate dihexadecanoyl + 0.005 Phosphatidylglycerol dioctadecanoyl → Lipid  (cytosol)

62. Lysophospholipase L1 (2-acylglycerophosphotidate, n-C18:0) (periplasm), EC 3.1.1.5
   1-octadecanoyl-sn-glycerol 3-phosphate + H2O ⇌ H+ + Glycerol-3-phosphate + ocdca  (cytosol)

63. Lysophospholipase L2 (2-acylglycerophosphotidate, n-C16:0), EC 3.1.1.5
   H2O + 2-hexadecanoyl-sn-glycerol 3-phosphate ⇌ 2 H+ + Glycerol-3-phosphate + Palmitate  (cytosol)

64. Phosphatidylglycerol synthase (n-C14:0), EC 2.7.8.5
   Glycerol-3-phosphate + CDP-1,2-ditetradecanoylglycerol ⇌ CMP + Phosphatidylglycerophosphate ditetradecanoyl  (cytosol)

65. Phospholipase A1 (phosphatidate, n-C16:0) (periplasm), EC 3.1.1.32
   H2O + 1,2-dihexadecanoyl-sn-glycerol 3-phosphate ⇌ 2-hexadecanoyl-sn-glycerol 3-phosphate + H+ + Palmitate  (cytosol)

66. Phospholipase A2 (phosphatidate, n-C18:0) (periplasm), EC 3.1.1.4
   H2O + 1,2-dioctadecanoyl-sn-glycerol 3-phosphate ⇌ 2 H+ + ocdca + 1-octadecanoyl-sn-glycerol 3-phosphate  (cytosol)

67. diacylglycerol kinase (n-C14:0), EC 2.7.1.107
   ATP + 1,2-Diacyl-sn-glycerol ditetradecanoyl ⇌ ADP + 1,2-ditetradecanoyl-sn-glycerol 3-phosphate  (cytosol)

68. Protoporphyrinogen oxidase, EC 1.3.3.4
   3 O2 + 6 H+ + ProtoporphyrinogenIX ⇌ 6 H2O + Protoporphyrin  (cytosol)

69. protoporphyrinogen oxidase (anaerobic), EC 1.3.3.4
   3 Fumarate + ProtoporphyrinogenIX ⇌ 3 Succinate + Protoporphyrin  (cytosol)

70. 4-Aminobenzoate Hydroxylase, EC 1.14.13.27
   NADH-P-OR-NOP + O2 + 2 H+ + ABEE ⇌ p-Aminophenol + NAD(P)+ + H2O + CO2  (cytosol)

71. 4-Hydroxybenzoate,Nad(P)H:Oxygen Oxidoreductase (1-Hydroxylating, Decarboxylating), EC 1.14.13.64
   O2 + 2 H+ + 4-Hydroxybenzoate + NADH-P-OR-NOP ⇌ H2O + CO2 + Quinol + NAD(P)+  (cytosol)

72. CDP-Diacylglycerol pyrophostatase (n-C16:0), EC 3.6.1.26
   CDP-1,2-dihexadecanoylglycerol + H2O ⇌ 1,2-dihexadecanoyl-sn-glycerol 3-phosphate + CMP + H+  (cytosol)

73. diacylglycerol kinase (n-C16:0), EC 2.7.1.107
   1,2-Diacyl-sn-glycerol dihexadecanoyl + ATP ⇌ ADP + 1,2-dihexadecanoyl-sn-glycerol 3-phosphate  (cytosol)

74. Sodium Pump, EC 3.6.3.9, 7.2.2.l
   H2O [extracellular] + 2 K+ [extracellular] + ATP [cytosol] + 3 Na+ [extracellular] ⇌ 2 K+ [cytosol] + 3 Na+ [cytosol] + ADP [cytosol] + Phosphate [cytosol] + H+ [cytosol]

75. alcohol dehydrogenase [NAD(P)+], EC 1.1.1.71
   Fenchyl alcohol + NAD + H+ ⇌ NADH + (R)-(+)-Citronellal  (cytosol)

76. Aldehyde Dehydrogenase [Nad(P)+], EC 1.2.1.5
   (R)-(+)-Citronellal + H2O + NAD ⇌ Decanoate + NADH  (cytosol)

77. myristoyl-UDP-glucosyltransferase (monoglucosyl)
   1,2-Diacyl-sn-glycerol ditetradecanoyl + UDP-glucose ⇌ UDP + Monoglucosyl-1,2 dimyristoylglycerol  (cytosol)

78. myristoyl-UDP-glucosyltransferase (diglucosyl)
   UDP-glucose + Monoglucosyl-1,2 dimyristoylglycerol ⇌ UDP + Diglucosyl-1,2 dimyristoylglycerol  (cytosol)

79. Deoxycytidine kinase, EC 2.7.1.74
   ATP + Deoxycytidine → H+ + dCMP + dGDP  (cytosol)

80. Peptidoglycan synthesis
   Undecaprenyl-diphospho-N-acetylmuramoyl-(N-acetylglucosamine)-L-alanyl-gamma-D-glutamyl-L-lysyl-D-alanyl-D-alanine + Undecaprenyl-diphospho-N-acetylmuramoyl--N-acetylglucosamine-L-ala-D-glu-meso-2-6-diaminopimeloyl-D-ala-D-ala + 4 ATP + H2O → generic peptidoglycan (mass) + Bactoprenyl diphosphate + 0.5 D-Alanine + 4 ADP + 4 Phosphate  (cytosol)

81. Gram positive cell wall biosynthesis
   0.05 Teichoic acid + 1.5 generic peptidoglycan (mass) → Cell Wall polymer  (cytosol)

82. RNA transcription
   0.5 CTP + 0.5 UTP + 2 ATP + 0.5 GTP + H2O → RNA transcription + 2 ADP + 2 Phosphate + PPi  (cytosol)

83. palmitoyl-UDP-glucosyltransferase (monoglucosyl)
   UDP-glucose + 1,2-Diacyl-sn-glycerol dihexadecanoyl ⇌ UDP + Monoglucosyl-1,2 dipalmitoylglycerol  (cytosol)

84. palmitoyl-UDP-glucosyltransferase (diglucosyl)
   UDP-glucose + Monoglucosyl-1,2 dipalmitoylglycerol ⇌ UDP + Diglucosyl-1,2 dipalmitoylglycerol  (cytosol)

85. nitrite oxidase
   O2 + 2 Nitrite → 2 H+ + 2 Nitrate  (cytosol)

86. 4-amino-2-methyl-5-phosphomethylpyrimidine synthetase
   H2O + AIR → 2 Formate + 4 H+ + 4-Amino-5-phosphomethyl-2-methylpyrimidine  (cytosol)

87. Teichoic acid biosynthesis
   N-Acetyl-beta-D-mannosaminyl-1,4-N-acetyl-D- glucosaminyldiphosphoundecaprenol + CDPglycerol → CMP + Teichoic acid  (cytosol)

88. Acetyl-Coa Carboxylase (Biotin-Dependent), EC 6.4.1.2
   Carboxybiotin-carboxyl-carrier protein + Acetyl-CoA ⇌ Malonyl-CoA + Holo-[carboxylase]  (cytosol)
   Genes: cdc:CD196_1817 or cdf:CD630_19360

89. fatty acid synthase (n-C10:0)
   octanoate + 2 NADPH + 3 H+ + Malonyl-CoA → H2O + 2 NADP + CoA + CO2 + Decanoate  (cytosol)

90. fatty acid synthase (n-C8:0), lumped reaction
   6 NADPH + Acetyl-CoA + 8 H+ + 3 Malonyl-CoA → 2 H2O + 6 NADP + 4 CoA + 3 CO2 + octanoate  (cytosol)

91. biotin carboxylase, EC 6.3.4.14
   ATP + H2CO3 + Holo-[carboxylase] ⇌ ADP + Phosphate + H+ + Carboxybiotin-carboxyl-carrier protein  (cytosol)
   Genes: cdf:CD630_19380

92. RXN-11280
   neryl diphosphate + 3 H+ ⇌ neryl cation + PPi  (cytosol)

93. RXN-11281
   neryl cation ⇌ alpha-terpinyl cation + H2  (cytosol)

94. Phenylacetyl-CoA oxygenase/reductase
   O2 + Phenylacetyl-CoA + H2 ⇌ 1,2-Dihydroxy-1,2-dihydrophenylacetyl-CoA  (cytosol)

95. 1,2-Dihydroxy-1,2-dihydrophenylacetyl-CoA Hydratase/Isomerase/Ketothiolase complex
   1,2-Dihydroxy-1,2-dihydrophenylacetyl-CoA + 2 H2O + CoA ⇌ Acetyl-CoA + H+ + (3S)-3-Hydroxyadipyl-CoA + H2  (cytosol)

96. Fatty acid oxidation (n-C16:0)
   7 NADH + PPi + AMP + 8 Acetyl-CoA + 8 H+ + 7 FADH2 → 7 H2O + ATP + 7 NAD + 8 CoA + 7 FAD + Palmitate  (cytosol)

97. Fatty acid oxidation (tetradecanoate)
   6 NADH + PPi + AMP + 7 Acetyl-CoA + 7 H+ + 6 FADH2 → 6 H2O + ATP + 6 NAD + 7 CoA + 6 FAD + Myristic acid  (cytosol)

98. Fatty acid oxidation (octadecanoate)
   8 NADH + PPi + AMP + 9 Acetyl-CoA + 9 H+ + 8 FADH2 → 8 H2O + ATP + 8 NAD + 9 CoA + 8 FAD + ocdca  (cytosol)

99. Cofactor Pool
   0.005 BIOT + 0.005 PAN + 0.005 Pyridoxol + 0.005 Folate + 0.005 Nicotinamide + 0.005 ABEE + 0.005 Riboflavin + 0.005 Thiamin + 0.005 Co2+ + 0.005 Mn2+ + 0.005 Mg + 0.005 Na+ + 0.005 Ca2+ + 0.005 Fe2+ + 0.005 K+ + 0.005 Cl- + 0.005 Acetyl-CoA + 0.0005 CoA + 0.0005 FAD + 0.005 NAD + 0.005 NADH + 0.005 NADP + 0.005 NADPH + 0.005 ATP + 0.005 ADP + 0.5 Phosphate + 0.005 PPi + 0.005 GTP + 0.005 GDP → Cofactor Pool  (cytosol)

100. RXN-11289
   Isopentenyldiphosphate + DMAPP + H2 ⇌ PPi + 4 H+ + neryl diphosphate  (cytosol)

101. RXN-11287
   alpha-terpinyl cation ⇌ H+ + (-)-beta-Phellandrene  (cytosol)

102. cardiolipin hydrolase (periplasm, n-C18:0)
   cardiolipin tetraoctadecanoyl + H2O ⇌ 1,2-dioctadecanoyl-sn-glycerol 3-phosphate + Phosphatidylglycerol dioctadecanoyl  (cytosol)

103. cardiolipin synthase (periplasmic, n-C18:0)
   2 Phosphatidylglycerol dioctadecanoyl ⇌ Glycerol + cardiolipin tetraoctadecanoyl  (cytosol)

Genes: enr:H650_10540, vcl:VCLMA_A1440, pzu:PHZ_c0552, vas:GT360_09370, ksc:CD178_02739, lbq:CKQ53_14005, enf:AKI40_0896, kna:B0W47_00965, fpf:DCC35_18615, cdc:CD196_0734, cbol:CGC65_22710, bacy:QF06_16205, hhw:NCTC503_02168, ctyk:CTK_C04630, eat:EAT1b_2208, cno:NT01CX_2157, meku:HUW50_01510, roc:HF520_02550, csq:CSCA_5254, aur:HMPREF9243_1865, pdc:CDIF630_02416, cpo:COPRO5265_1143, pdc:CDIF630_03024, aqt:FN924_06715, cbk:CLL_A3205, cdf:CD630_18980, phx:KGNDJEFE_00736, bacq:DOE78_23035, cdc:CD196_2625, cdf:CD630_01060, hmo:HM1_2867, cdrk:B9W14_18950, cdf:CD630_35630, pek:FFJ24_018405, ctyk:CTK_C04620, pdc:CDIF630_03047, cdc:CD196_1488, sth:STH1089, carg:RSJ17_10895, micg:GJV80_20440, cth:Cthe_0605, cdc:CD196_0477, wen:wHa_01880, pht:BLM14_10260, aell:AELL_1564, mfz:AOB57_012800, mmaz:MmTuc01_3093, hebr:AEBR_0662, mpli:E1742_00420, mpy:Mpsy_3013, paih:ASL14_26080, arc:ABLL_1602, aar:Acear_0873, rpg:MA5_02515, mzi:HWN40_06070, pseg:D3H65_14115, rbe:RBE_0973, ahs:AHALO_2094, ome:OLMES_3581, cthd:CDO33_10005, acp:A2cp1_2397, mbu:Mbur_1899, mpz:Marpi_0688, taf:THA_710, clj:CLJU_c28290, mls:MSLAZ_1145, jal:BZG29_19220, nap:C3L23_00405, mev:Metev_1159, ahs:AHALO_0538, mgm:Mmc1_2943, brn:D1F64_13535, emt:CPZ25_011810, orm:HTY61_05640, nap:C3L23_05350, hho:HydHO_1391, tjr:TherJR_1765, mbu:Mbur_2108, kst:KSMBR1_1896, ddf:DEFDS_0740, afl:Aflv_1936, dei:C4375_17490, cpaf:C6V80_04745, gpa:GPA_18190, pdc:CDIF630_00650, hhy:Halhy_4875, cdc:CD196_2070, hpaz:K756_11830, cdf:CD630_15340, dal:Dalk_2742, cdc:CD196_1175, kst:KSMBR1_2007, txy:Thexy_1257, oho:Oweho_1258, azz:DEW08_13305, siw:GH266_22410, cace:CACET_c13400, age:AA314_06455, dvn:HQ394_03370, cdc:CD196_3203, mfs:MFS40622_0928, cdc:CD196_3204, pdc:CDIF630_02610, cdc:CD196_0782, lgo:JCM16774_1759, lhf:JCM16775_0837, cdc:CD196_0767, cdc:CD196_2731, cdc:CD196_2927, cdc:CD196_2887, cdc:CD196_2907, cdc:CD196_0374, cdc:CD196_2921, cdc:CD196_2871, dat:HRM2_16600, dto:TOL2_C35980, rpj:N234_36945, dwd:DSCW_49790, bbp:BBPR_1114, cdc:CD196_1330, cdf:CD630_08100, mhi:Mhar_2273, cdf:CD630_15940, pfla:Pflav_073950, cdf:CD630_18250, cdf:CD630_16650, cdc:CD196_0040, cdc:CD196_0669, cdc:CD196_1817, cdf:CD630_19360, noa:BKM31_32915, now:GBF35_11770, taci:TDSAC_1224, cdc:CD196_2312, carg:RSJ17_11065, toc:Toce_0214, pfu:PF0075, rhj:HZY79_12550, pdc:CDIF630_01578, sia:M1425_0440, pdc:CDIF630_02669, pdc:CDIF630_02671, cdf:CD630_01150, pdc:CDIF630_02431, cdc:CD196_2063, cdf:CD630_01160, cdf:CD630_21980, pdc:CDIF630_02670, cdf:CD630_01180, pdc:CDIF630_02672, cdc:CD196_2060, pfu:PF1771, cdf:CD630_01170, cdc:CD196_2644, psf:PSE_3210, pdc:CDIF630_01434, rxy:Rxyl_1354, rsa:RSal33209_0845, cdf:CD630_07280, tsh:Tsac_1655, cdc:CD196_2089, cdf:CD630_22310, cdf:CD630_22320, cdf:CD630_15820, lagg:B0E33_10030, vei:Veis_0353, fbt:D770_25305, mmob:F6R98_20975, cdc:CD196_1437, lsi:HN6_00126, cdf:CD630_01300, cdc:CD196_2612, aba:Acid345_4728, pbor:BSF38_00473, cdf:CD630_19380, taj:C1A40_05145, rtr:RTCIAT899_CH00165, mro:MROS_1678, ols:Olsu_1422, cdc:CD196_1084, cdc:CD196_1726, vbs:EGM51_15505, prg:RB151_009590, cdc:CD196_2555